# Metabolic pathways - Dolosigranulum savutiense (part 1 of 3)
KEGG pathway dst01100
Organism: Dolosigranulum savutiense (Prokaryotes > Bacteria > Bacilli > Dolosigranulum)
Derived from the reference map by orthology, which does not show that the pathway is active here.
Only part of this genome's gene assignments is listed here.
Class: Pathway map

Fatty acid biosynthesis, elongation (module M00083, complete in this genome):
(1) Acetyl-[acyl-carrier protein] + Malonyl-[acyl-carrier protein] <=> Acetoacetyl-[acp]. Acetyl-[acyl-carrier protein] + Malonyl-[acyl-carrier protein] <=> Acetoacetyl-[acp] + CO2 + Acyl-carrier protein (R04355, EC 2.3.1.179). Catalysed by 3-oxoacyl-[acyl-carrier-protein] synthase II: fabF (VUQ06_03255).
(2) Acetoacetyl-[acp] <=> (3R)-3-Hydroxybutanoyl-[acyl-carrier protein]. (3R)-3-Hydroxybutanoyl-[acyl-carrier protein] + NADP+ <=> Acetoacetyl-[acp] + NADPH + H+ (R04533, EC 1.1.1.100). Catalysed by 3-oxoacyl-[acyl-carrier protein] reductase: fabG (VUQ06_03260).
(3) (3R)-3-Hydroxybutanoyl-[acyl-carrier protein] <=> But-2-enoyl-[acyl-carrier protein]. (3R)-3-Hydroxybutanoyl-[acyl-carrier protein] <=> But-2-enoyl-[acyl-carrier protein] + H2O (R04428, EC 4.2.1.59). Catalysed by 3-hydroxyacyl-[acyl-carrier-protein] dehydratase: fabZ (VUQ06_03245).
(4) But-2-enoyl-[acyl-carrier protein] <=> Butyryl-[acp]. Reaction R04429 or R04430.
(5) Butyryl-[acp] + Malonyl-[acyl-carrier protein] <=> 3-Oxohexanoyl-[acp]. Butyryl-[acp] + Malonyl-[acyl-carrier protein] <=> 3-Oxohexanoyl-[acp] + CO2 + Acyl-carrier protein (R04952, EC 2.3.1.179). Catalysed by 3-oxoacyl-[acyl-carrier-protein] synthase II: fabF.
(6) 3-Oxohexanoyl-[acp] <=> (3R)-3-Hydroxyhexanoyl-[acyl-carrier protein]. (3R)-3-Hydroxyhexanoyl-[acyl-carrier protein] + NADP+ <=> 3-Oxohexanoyl-[acp] + NADPH + H+ (R04953, EC 1.1.1.100). Catalysed by 3-oxoacyl-[acyl-carrier protein] reductase: fabG.
(7) (3R)-3-Hydroxyhexanoyl-[acyl-carrier protein] <=> trans-Hex-2-enoyl-[acp]. (3R)-3-Hydroxyhexanoyl-[acyl-carrier protein] <=> trans-Hex-2-enoyl-[acp] + H2O (R04954, EC 4.2.1.59). Catalysed by 3-hydroxyacyl-[acyl-carrier-protein] dehydratase: fabZ.
(8) trans-Hex-2-enoyl-[acp] <=> Hexanoyl-[acp]. Reaction R04955 or R04956.
(9) Hexanoyl-[acp] + Malonyl-[acyl-carrier protein] <=> 3-Oxooctanoyl-[acp]. Hexanoyl-[acp] + Malonyl-[acyl-carrier protein] <=> 3-Oxooctanoyl-[acp] + CO2 + Acyl-carrier protein (R04957, EC 2.3.1.179). Catalysed by 3-oxoacyl-[acyl-carrier-protein] synthase II: fabF.
(10) 3-Oxooctanoyl-[acp] <=> (3R)-3-Hydroxyoctanoyl-[acyl-carrier protein]. (3R)-3-Hydroxyoctanoyl-[acyl-carrier protein] + NADP+ <=> 3-Oxooctanoyl-[acp] + NADPH + H+ (R04536, EC 1.1.1.100). Catalysed by 3-oxoacyl-[acyl-carrier protein] reductase: fabG.
(11) (3R)-3-Hydroxyoctanoyl-[acyl-carrier protein] <=> trans-Oct-2-enoyl-[acp]. (3R)-3-Hydroxyoctanoyl-[acyl-carrier protein] <=> trans-Oct-2-enoyl-[acp] + H2O (R04537, EC 4.2.1.59). Catalysed by 3-hydroxyacyl-[acyl-carrier-protein] dehydratase: fabZ.
(12) trans-Oct-2-enoyl-[acp] <=> Octanoyl-[acp]. Reaction R04958 or R04959.
(13) Octanoyl-[acp] + Malonyl-[acyl-carrier protein] <=> 3-Oxodecanoyl-[acp]. Octanoyl-[acp] + Malonyl-[acyl-carrier protein] <=> 3-Oxodecanoyl-[acp] + CO2 + Acyl-carrier protein (R04960, EC 2.3.1.179). Catalysed by 3-oxoacyl-[acyl-carrier-protein] synthase II: fabF.
(14) 3-Oxodecanoyl-[acp] <=> (3R)-3-Hydroxydecanoyl-[acyl-carrier protein]. (3R)-3-Hydroxydecanoyl-[acyl-carrier protein] + NADP+ <=> 3-Oxodecanoyl-[acp] + NADPH (R04534, EC 1.1.1.100). Catalysed by 3-oxoacyl-[acyl-carrier protein] reductase: fabG.
(15) (3R)-3-Hydroxydecanoyl-[acyl-carrier protein] <=> trans-Dec-2-enoyl-[acp]. (3R)-3-Hydroxydecanoyl-[acyl-carrier protein] <=> trans-Dec-2-enoyl-[acp] + H2O (R04535, EC 4.2.1.59). Catalysed by 3-hydroxyacyl-[acyl-carrier-protein] dehydratase: fabZ.
(16) trans-Dec-2-enoyl-[acp] <=> Decanoyl-[acp]. Reaction R04961 or R04962.
(17) Decanoyl-[acp] + Malonyl-[acyl-carrier protein] <=> 3-Oxododecanoyl-[acp]. Decanoyl-[acp] + Malonyl-[acyl-carrier protein] <=> 3-Oxododecanoyl-[acp] + CO2 + Acyl-carrier protein (R04963, EC 2.3.1.179). Catalysed by 3-oxoacyl-[acyl-carrier-protein] synthase II: fabF.
(18) 3-Oxododecanoyl-[acp] <=> (3R)-3-Hydroxydodecanoyl-[acyl-carrier protein]. (3R)-3-Hydroxydodecanoyl-[acyl-carrier protein] + NADP+ <=> 3-Oxododecanoyl-[acp] + NADPH + H+ (R04964, EC 1.1.1.100). Catalysed by 3-oxoacyl-[acyl-carrier protein] reductase: fabG.
(19) (3R)-3-Hydroxydodecanoyl-[acyl-carrier protein] <=> trans-Dodec-2-enoyl-[acp]. (3R)-3-Hydroxydodecanoyl-[acyl-carrier protein] <=> trans-Dodec-2-enoyl-[acp] + H2O (R04965, EC 4.2.1.59). Catalysed by 3-hydroxyacyl-[acyl-carrier-protein] dehydratase: fabZ.
(20) trans-Dodec-2-enoyl-[acp] <=> Dodecanoyl-[acyl-carrier protein]. Reaction R04724 or R04725.
(21) Dodecanoyl-[acyl-carrier protein] + Malonyl-[acyl-carrier protein] <=> 3-Oxotetradecanoyl-[acp]. Dodecanoyl-[acyl-carrier protein] + Malonyl-[acyl-carrier protein] <=> 3-Oxotetradecanoyl-[acp] + CO2 + Acyl-carrier protein (R04726, EC 2.3.1.179). Catalysed by 3-oxoacyl-[acyl-carrier-protein] synthase II: fabF.
(22) 3-Oxotetradecanoyl-[acp] <=> (3R)-3-Hydroxytetradecanoyl-[acyl-carrier protein]. (3R)-3-Hydroxytetradecanoyl-[acyl-carrier protein] + NADP+ <=> 3-Oxotetradecanoyl-[acp] + NADPH + H+ (R04566, EC 1.1.1.100). Catalysed by 3-oxoacyl-[acyl-carrier protein] reductase: fabG.
(23) (3R)-3-Hydroxytetradecanoyl-[acyl-carrier protein] <=> trans-Tetradec-2-enoyl-[acp]. (3R)-3-Hydroxytetradecanoyl-[acyl-carrier protein] <=> trans-Tetradec-2-enoyl-[acp] + H2O (R04568, EC 4.2.1.59). Catalysed by 3-hydroxyacyl-[acyl-carrier-protein] dehydratase: fabZ.
(24) trans-Tetradec-2-enoyl-[acp] <=> Tetradecanoyl-[acp]. Reaction R04966 or R04967.
(25) Tetradecanoyl-[acp] + Malonyl-[acyl-carrier protein] <=> 3-Oxohexadecanoyl-[acp]. Tetradecanoyl-[acp] + Malonyl-[acyl-carrier protein] <=> 3-Oxohexadecanoyl-[acp] + CO2 + Acyl-carrier protein (R04968, EC 2.3.1.179). Catalysed by 3-oxoacyl-[acyl-carrier-protein] synthase II: fabF.
(26) 3-Oxohexadecanoyl-[acp] <=> (3R)-3-Hydroxypalmitoyl-[acyl-carrier protein]. (3R)-3-Hydroxypalmitoyl-[acyl-carrier protein] + NADP+ <=> 3-Oxohexadecanoyl-[acp] + NADPH + H+ (R04543, EC 1.1.1.100). Catalysed by 3-oxoacyl-[acyl-carrier protein] reductase: fabG.
(27) (3R)-3-Hydroxypalmitoyl-[acyl-carrier protein] <=> trans-Hexadec-2-enoyl-[acp]. (3R)-3-Hydroxypalmitoyl-[acyl-carrier protein] <=> trans-Hexadec-2-enoyl-[acp] + H2O (R04544, EC 4.2.1.59). Catalysed by 3-hydroxyacyl-[acyl-carrier-protein] dehydratase: fabZ.
(28) trans-Hexadec-2-enoyl-[acp] <=> Hexadecanoyl-[acp]. Reaction R04969 or R04970.

UDP-MurNAc biosynthesis, Fru-6P => UDP-MurNAc (module M00995, complete in this genome):
(1) D-Fructose 6-phosphate <=> D-Glucosamine 6-phosphate. L-Glutamine + D-Fructose 6-phosphate <=> L-Glutamate + D-Glucosamine 6-phosphate (R00768, EC 2.6.1.16). Catalysed by glutamine---fructose-6-phosphate transaminase (isomerizing): glmS (VUQ06_01055).
(2) D-Glucosamine 6-phosphate <=> alpha-D-Glucosamine 1-phosphate. alpha-D-Glucosamine 1-phosphate <=> D-Glucosamine 6-phosphate (R02060, EC 5.4.2.10). Catalysed by phosphoglucosamine mutase: glmM (VUQ06_05610).
(3) alpha-D-Glucosamine 1-phosphate <=> N-Acetyl-alpha-D-glucosamine 1-phosphate. Acetyl-CoA + alpha-D-Glucosamine 1-phosphate <=> CoA + N-Acetyl-alpha-D-glucosamine 1-phosphate (R05332, EC 2.3.1.157). Catalysed by bifunctional UDP-N-acetylglucosamine pyrophosphorylase / glucosamine-1-phosphate N-acetyltransferase: glmU (VUQ06_01775).
(4) N-Acetyl-alpha-D-glucosamine 1-phosphate <=> UDP-N-acetyl-alpha-D-glucosamine. UTP + N-Acetyl-alpha-D-glucosamine 1-phosphate <=> Diphosphate + UDP-N-acetyl-alpha-D-glucosamine (R00416, EC 2.7.7.23). Catalysed by bifunctional UDP-N-acetylglucosamine pyrophosphorylase / glucosamine-1-phosphate N-acetyltransferase: glmU.
(5) UDP-N-acetyl-alpha-D-glucosamine <=> UDP-N-acetyl-3-(1-carboxyvinyl)-D-glucosamine. Reaction R00660.
(6) UDP-N-acetyl-3-(1-carboxyvinyl)-D-glucosamine <=> UDP-N-acetylmuramate. UDP-N-acetylmuramate + NAD+ <=> UDP-N-acetyl-3-(1-carboxyvinyl)-D-glucosamine + NADH + H+ (R03191, EC 1.3.1.98). Catalysed by UDP-N-acetylmuramate dehydrogenase: murB (VUQ06_06085). Alternatively: UDP-N-acetylmuramate + NADP+ <=> UDP-N-acetyl-3-(1-carboxyvinyl)-D-glucosamine + NADPH + H+ (R03192, EC 1.3.1.98). Catalysed by UDP-N-acetylmuramate dehydrogenase: murB.

Coenzyme A biosynthesis, pantothenate => CoA (module M00120, complete in this genome):
(1) Pantothenate <=> D-4'-Phosphopantothenate. ATP + Pantothenate <=> ADP + D-4'-Phosphopantothenate (R03018, EC 2.7.1.33). Catalysed by type I pantothenate kinase: coaA (VUQ06_06140).
(2) D-4'-Phosphopantothenate <=> (R)-4'-Phosphopantothenoyl-L-cysteine. CTP + D-4'-Phosphopantothenate + L-Cysteine <=> CMP + Diphosphate + (R)-4'-Phosphopantothenoyl-L-cysteine (R04231, EC 6.3.2.5). Catalysed by phosphopantothenoylcysteine decarboxylase / phosphopantothenate---cysteine ligase: coaBC (VUQ06_01150).
(3) (R)-4'-Phosphopantothenoyl-L-cysteine <=> Pantetheine 4'-phosphate. (R)-4'-Phosphopantothenoyl-L-cysteine <=> Pantetheine 4'-phosphate + CO2 (R03269, EC 4.1.1.36). Catalysed by phosphopantothenoylcysteine decarboxylase / phosphopantothenate---cysteine ligase: coaBC.
(4) Pantetheine 4'-phosphate <=> Dephospho-CoA. ATP + Pantetheine 4'-phosphate <=> Diphosphate + Dephospho-CoA (R03035, EC 2.7.7.3). Catalysed by pantetheine-phosphate adenylyltransferase: coaD (VUQ06_07210).
(5) Dephospho-CoA <=> CoA. ATP + Dephospho-CoA <=> ADP + CoA (R00130, EC 2.7.1.24). Catalysed by dephospho-CoA kinase: coaE (VUQ06_00600).

Thiamine salvage pathway, HMP/HET => TMP (module M00899, complete in this genome):
(1) 5-(2-Hydroxyethyl)-4-methylthiazole <=> 4-Methyl-5-(2-phosphooxyethyl)thiazole. ATP + 5-(2-Hydroxyethyl)-4-methylthiazole <=> ADP + 4-Methyl-5-(2-phosphooxyethyl)thiazole (R04448, EC 2.7.1.50). Catalysed by hydroxyethylthiazole kinase: thiM (VUQ06_08705).
(2) New starting compound: 4-Amino-5-hydroxymethyl-2-methylpyrimidine <=> 4-Amino-2-methyl-5-(phosphooxymethyl)pyrimidine. ATP + 4-Amino-5-hydroxymethyl-2-methylpyrimidine <=> ADP + 4-Amino-2-methyl-5-(phosphooxymethyl)pyrimidine (R03471, EC 2.7.1.49). Catalysed by hydroxymethylpyrimidine/phosphomethylpyrimidine kinase: thiD (VUQ06_01510), thiD (VUQ06_06940).
(3) 4-Amino-2-methyl-5-(phosphooxymethyl)pyrimidine <=> 4-Amino-5-hydroxymethyl-2-methylpyrimidine diphosphate. ATP + 4-Amino-2-methyl-5-(phosphooxymethyl)pyrimidine <=> ADP + 4-Amino-5-hydroxymethyl-2-methylpyrimidine diphosphate (R04509, EC 2.7.4.7). Catalysed by hydroxymethylpyrimidine/phosphomethylpyrimidine kinase: thiD.
(4) 4-Amino-5-hydroxymethyl-2-methylpyrimidine diphosphate + 4-Methyl-5-(2-phosphooxyethyl)thiazole <=> Thiamin monophosphate. 4-Amino-5-hydroxymethyl-2-methylpyrimidine diphosphate + 4-Methyl-5-(2-phosphooxyethyl)thiazole <=> Diphosphate + Thiamin monophosphate (R03223, EC 2.5.1.3). Catalysed by thiamine-phosphate pyrophosphorylase: thiE (VUQ06_08835).

Ascorbate degradation, ascorbate => D-xylulose-5P (module M00550, complete in this genome):
(1) Ascorbate <=> L-Ascorbate 6-phosphate. Protein N(pi)-phospho-L-histidine + Ascorbate <=> Protein histidine + L-Ascorbate 6-phosphate (R07671, EC 2.7.1.194). Catalysed by ascorbate PTS system EIIA or EIIAB component: VUQ06_05765, VUQ06_07590; ascorbate PTS system EIIB component: VUQ06_02915, VUQ06_05775, VUQ06_07585; ascorbate PTS system EIIC component: VUQ06_02910, VUQ06_05780, VUQ06_07580.
(2) L-Ascorbate 6-phosphate <=> 3-Dehydro-L-gulonate 6-phosphate. L-Ascorbate 6-phosphate + H2O <=> 3-Dehydro-L-gulonate 6-phosphate (R07677, EC 3.1.1.-). Catalysed by L-ascorbate 6-phosphate lactonase: ulaG (VUQ06_07615).
(3) 3-Dehydro-L-gulonate 6-phosphate <=> L-Xylulose 5-phosphate. 3-Dehydro-L-gulonate 6-phosphate + H+ <=> L-Xylulose 5-phosphate + CO2 (R07125, EC 4.1.1.85). Catalysed by 3-dehydro-L-gulonate-6-phosphate decarboxylase: VUQ06_07595.
(4) L-Xylulose 5-phosphate <=> L-Ribulose 5-phosphate. Reaction R03244.
(5) L-Ribulose 5-phosphate <=> D-Xylulose 5-phosphate. Reaction R05850.

Galactose degradation, Leloir pathway, galactose => alpha-D-glucose-1P (module M00632, complete in this genome):
(1) D-Galactose <=> alpha-D-Galactose. Reaction R10619.
(2) alpha-D-Galactose <=> alpha-D-Galactose 1-phosphate. ATP + alpha-D-Galactose <=> ADP + alpha-D-Galactose 1-phosphate (R01092, EC 2.7.1.6). Catalysed by galactokinase: VUQ06_02045.
(3) alpha-D-Galactose 1-phosphate + UDP-glucose <=> UDP-alpha-D-galactose + D-Glucose 1-phosphate. UDP-glucose + alpha-D-Galactose 1-phosphate <=> D-Glucose 1-phosphate + UDP-alpha-D-galactose (R00955, EC 2.7.7.12). Catalysed by UDPglucose--hexose-1-phosphate uridylyltransferase: galT (VUQ06_05665).
(4) UDP-alpha-D-galactose <=> UDP-glucose. UDP-glucose <=> UDP-alpha-D-galactose (R00291, EC 5.1.3.2). Catalysed by UDP-glucose 4-epimerase: galE (VUQ06_00515).

Pentose phosphate pathway (Pentose phosphate cycle) (module M00004, partly present):
(1) beta-D-Glucose 6-phosphate <=> D-Glucono-1,5-lactone 6-phosphate. beta-D-Glucose 6-phosphate + NADP+ <=> D-Glucono-1,5-lactone 6-phosphate + NADPH + H+ (R02736, EC 1.1.1.363, 1.1.1.49). Catalysed by glucose-6-phosphate 1-dehydrogenase: zwf (VUQ06_09135). Alternatively: beta-D-Glucose 6-phosphate + NAD+ <=> D-Glucono-1,5-lactone 6-phosphate + NADH + H+ (R10907, EC 1.1.1.363). Catalysed by glucose-6-phosphate 1-dehydrogenase: zwf.
(2) D-Glucono-1,5-lactone 6-phosphate <=> 6-Phospho-D-gluconate. Reaction R02035.
(3) 6-Phospho-D-gluconate <=> D-Ribulose 5-phosphate. 6-Phospho-D-gluconate + NADP+ <=> D-Ribulose 5-phosphate + CO2 + NADPH + H+ (R01528, EC 1.1.1.44). Catalysed by 6-phosphogluconate dehydrogenase: gndA (VUQ06_08370). Alternatively: 6-Phospho-D-gluconate + NAD+ <=> D-Ribulose 5-phosphate + CO2 + NADH + H+ (R10221, EC 1.1.1.343). Catalysed by 6-phosphogluconate dehydrogenase: gndA.
(4) D-Ribulose 5-phosphate <=> D-Xylulose 5-phosphate (R01529, EC 5.1.3.1). Catalysed by ribulose-phosphate 3-epimerase: rpe (VUQ06_01115).
(5) From the product of step 3: D-Ribulose 5-phosphate <=> D-Ribose 5-phosphate. D-Ribose 5-phosphate <=> D-Ribulose 5-phosphate (R01056, EC 5.3.1.6). Catalysed by ribose 5-phosphate isomerase A: rpiA (VUQ06_06090).
(6) D-Ribose 5-phosphate + D-Xylulose 5-phosphate <=> Sedoheptulose 7-phosphate + D-Glyceraldehyde 3-phosphate. Sedoheptulose 7-phosphate + D-Glyceraldehyde 3-phosphate <=> D-Ribose 5-phosphate + D-Xylulose 5-phosphate (R01641, EC 2.2.1.1). Catalysed by transketolase: VUQ06_02900, VUQ06_02905, tkt (VUQ06_07625).
(7) Sedoheptulose 7-phosphate + D-Glyceraldehyde 3-phosphate <=> D-Erythrose 4-phosphate + D-Fructose 6-phosphate. Reaction R08575.
(8) D-Erythrose 4-phosphate + D-Xylulose 5-phosphate <=> D-Fructose 6-phosphate + D-Glyceraldehyde 3-phosphate. D-Fructose 6-phosphate + D-Glyceraldehyde 3-phosphate <=> D-Erythrose 4-phosphate + D-Xylulose 5-phosphate (R01067, EC 2.2.1.1). Catalysed by transketolase: VUQ06_02900, VUQ06_02905, tkt.
(9) D-Fructose 6-phosphate <=> alpha-D-Glucose 6-phosphate. Reaction R13199.
(10) alpha-D-Glucose 6-phosphate <=> beta-D-Glucose 6-phosphate. Reaction R02739.

Glycolysis (Embden-Meyerhof pathway), glucose => pyruvate (module M00001, partly present):
(1) alpha-D-Glucose <=> alpha-D-Glucose 6-phosphate. ATP + alpha-D-Glucose <=> ADP + alpha-D-Glucose 6-phosphate (R01786, EC 2.7.1.2). Catalysed by glucokinase: VUQ06_09040.
(2) alpha-D-Glucose 6-phosphate <=> D-Fructose 6-phosphate. Reaction R13199.
(3) D-Fructose 6-phosphate <=> D-Fructose 1,6-bisphosphate. ATP + D-Fructose 6-phosphate <=> ADP + D-Fructose 1,6-bisphosphate (R00756, EC 2.7.1.11). Catalysed by 6-phosphofructokinase 1: pfkA (VUQ06_07410).
(4) D-Fructose 1,6-bisphosphate <=> Glycerone phosphate + D-Glyceraldehyde 3-phosphate. Reaction R01068.
(5) Glycerone phosphate <=> D-Glyceraldehyde 3-phosphate. D-Glyceraldehyde 3-phosphate <=> Glycerone phosphate (R01015, EC 5.3.1.1). Catalysed by triosephosphate isomerase (TIM): tpiA (VUQ06_01385).
(6) D-Glyceraldehyde 3-phosphate <=> 3-Phospho-D-glyceroyl phosphate. D-Glyceraldehyde 3-phosphate + Orthophosphate + NAD+ <=> 3-Phospho-D-glyceroyl phosphate + NADH + H+ (R01061, EC 1.2.1.12). Catalysed by glyceraldehyde 3-phosphate dehydrogenase (phosphorylating): gap (VUQ06_01400).
(7) 3-Phospho-D-glyceroyl phosphate <=> 3-Phospho-D-glycerate. Reaction R01512.
(8) 3-Phospho-D-glycerate <=> 2-Phospho-D-glycerate. 2-Phospho-D-glycerate <=> 3-Phospho-D-glycerate (R01518, EC 5.4.2.12). Catalysed by 2,3-bisphosphoglycerate-independent phosphoglycerate mutase: gpmI (VUQ06_01380).
(9) 2-Phospho-D-glycerate <=> Phosphoenolpyruvate. 2-Phospho-D-glycerate <=> Phosphoenolpyruvate + H2O (R00658, EC 4.2.1.11). Catalysed by enolase 1/2/3: eno (VUQ06_01375).
(10) Phosphoenolpyruvate <=> Pyruvate. Reaction R00200.

Pimeloyl-ACP biosynthesis, BioC-BioH pathway, malonyl-ACP => pimeloyl-ACP (module M00572, partly present):
(1) Malonyl-[acyl-carrier protein] <=> Malonyl-[acp] methyl ester. Reaction R09543.
(2) Malonyl-[acp] methyl ester <=> 3-Ketoglutaryl-[acp] methyl ester. Malonyl-[acp] methyl ester + Malonyl-[acyl-carrier protein] <=> 3-Ketoglutaryl-[acp] methyl ester + CO2 + Acyl-carrier protein (R10115, EC 2.3.1.179). Catalysed by 3-oxoacyl-[acyl-carrier-protein] synthase II: fabF.
(3) 3-Ketoglutaryl-[acp] methyl ester <=> 3-Hydroxyglutaryl-[acp] methyl ester. 3-Ketoglutaryl-[acp] methyl ester + NADPH + H+ <=> 3-Hydroxyglutaryl-[acp] methyl ester + NADP+ (R10116, EC 1.1.1.100). Catalysed by 3-oxoacyl-[acyl-carrier protein] reductase: fabG.
(4) 3-Hydroxyglutaryl-[acp] methyl ester <=> Enoylglutaryl-[acp] methyl ester. 3-Hydroxyglutaryl-[acp] methyl ester <=> Enoylglutaryl-[acp] methyl ester + H2O (R10117, EC 4.2.1.59). Catalysed by 3-hydroxyacyl-[acyl-carrier-protein] dehydratase: fabZ.
(5) Enoylglutaryl-[acp] methyl ester <=> Glutaryl-[acp] methyl ester. Reaction R10118.
(6) Glutaryl-[acp] methyl ester <=> 3-Ketopimeloyl-[acp] methyl ester. Glutaryl-[acp] methyl ester + Malonyl-[acyl-carrier protein] <=> 3-Ketopimeloyl-[acp] methyl ester + CO2 + Acyl-carrier protein (R10119, EC 2.3.1.179). Catalysed by 3-oxoacyl-[acyl-carrier-protein] synthase II: fabF.
(7) 3-Ketopimeloyl-[acp] methyl ester <=> 3-Hydroxypimeloyl-[acp] methyl ester. 3-Ketopimeloyl-[acp] methyl ester + NADPH + H+ <=> 3-Hydroxypimeloyl-[acp] methyl ester + NADP+ (R10120, EC 1.1.1.100). Catalysed by 3-oxoacyl-[acyl-carrier protein] reductase: fabG.
(8) 3-Hydroxypimeloyl-[acp] methyl ester <=> Enoylpimeloyl-[acp] methyl ester. 3-Hydroxypimeloyl-[acp] methyl ester <=> Enoylpimeloyl-[acp] methyl ester + H2O (R10121, EC 4.2.1.59). Catalysed by 3-hydroxyacyl-[acyl-carrier-protein] dehydratase: fabZ.
(9) Enoylpimeloyl-[acp] methyl ester <=> Pimeloyl-[acyl-carrier protein] methyl ester. Reaction R10122.
(10) Pimeloyl-[acyl-carrier protein] methyl ester <=> Pimeloyl-[acyl-carrier protein]. Reaction R09725.

Guanine ribonucleotide biosynthesis, IMP => GDP,GTP (module M00050, partly present):
(1) IMP <=> Xanthosine 5'-phosphate. IMP + NAD+ + H2O <=> Xanthosine 5'-phosphate + NADH + H+ (R01130, EC 1.1.1.205). Catalysed by IMP dehydrogenase: guaB (VUQ06_06820).
(2) Xanthosine 5'-phosphate <=> GMP. ATP + Xanthosine 5'-phosphate + Ammonia <=> AMP + Diphosphate + GMP (R01230, EC 6.3.5.2). Catalysed by GMP synthase (glutamine-hydrolysing): guaA (VUQ06_05790). Alternatively: ATP + Xanthosine 5'-phosphate + L-Glutamine + H2O <=> AMP + Diphosphate + GMP + L-Glutamate (R01231, EC 6.3.5.2). Catalysed by GMP synthase (glutamine-hydrolysing): guaA.
(3) GMP <=> GDP. ATP + GMP <=> ADP + GDP (R00332, EC 2.7.4.8). Catalysed by guanylate kinase: VUQ06_01580.
(4) GDP <=> GTP. Reaction R00330.

Deoxyribonucleotide biosynthesis, ADP/GDP/CDP/UDP => dATP/dGTP/dCTP/dUTP (module M00053, partly present):
(1) ADP <=> dADP. dADP + Thioredoxin disulfide + H2O <=> Thioredoxin + ADP (R02017, EC 1.17.4.1). Catalysed by ribonucleoside-diphosphate reductase alpha chain: nrdE (VUQ06_04475); ribonucleoside-diphosphate reductase beta chain: nrdF (VUQ06_04480).
(2) dADP <=> dATP. Reaction R01137.
(3) New starting compound: GDP <=> dGDP. dGDP + Thioredoxin disulfide + H2O <=> GDP + Thioredoxin (R02019, EC 1.17.4.1). Catalysed by ribonucleoside-diphosphate reductase alpha chain: nrdE; ribonucleoside-diphosphate reductase beta chain: nrdF.
(4) dGDP <=> dGTP. Reaction R01857.
(5) New starting compound: CDP <=> dCDP. dCDP + Thioredoxin disulfide + H2O <=> Thioredoxin + CDP (R02024, EC 1.17.4.1). Catalysed by ribonucleoside-diphosphate reductase alpha chain: nrdE; ribonucleoside-diphosphate reductase beta chain: nrdF.
(6) dCDP <=> dCTP. Reaction R02326.
(7) New starting compound: UDP <=> dUDP. dUDP + Thioredoxin disulfide + H2O <=> Thioredoxin + UDP (R02018, EC 1.17.4.1). Catalysed by ribonucleoside-diphosphate reductase alpha chain: nrdE; ribonucleoside-diphosphate reductase beta chain: nrdF.
(8) dUDP <=> dUTP. Reaction R02331.

C5 isoprenoid biosynthesis, mevalonate pathway (module M00095, partly present):
(1) Acetyl-CoA <=> Acetoacetyl-CoA. Reaction R00238.
(2) Acetoacetyl-CoA + Acetyl-CoA <=> (S)-3-Hydroxy-3-methylglutaryl-CoA. (S)-3-Hydroxy-3-methylglutaryl-CoA + CoA <=> Acetyl-CoA + H2O + Acetoacetyl-CoA (R01978, EC 2.3.3.10). Catalysed by hydroxymethylglutaryl-CoA synthase: VUQ06_05900.
(3) (S)-3-Hydroxy-3-methylglutaryl-CoA <=> (R)-Mevalonate. Reaction R02082.
(4) (R)-Mevalonate <=> (R)-5-Phosphomevalonate. ATP + (R)-Mevalonate <=> ADP + (R)-5-Phosphomevalonate (R02245, EC 2.7.1.36). Catalysed by mevalonate kinase: mvk (VUQ06_06135).
(5) (R)-5-Phosphomevalonate <=> (R)-5-Diphosphomevalonate. Reaction R03245.
(6) (R)-5-Diphosphomevalonate <=> Isopentenyl diphosphate. ATP + (R)-5-Diphosphomevalonate <=> ADP + Orthophosphate + Isopentenyl diphosphate + CO2 (R01121, EC 4.1.1.33). Catalysed by diphosphomevalonate decarboxylase: mvaD (VUQ06_06130).
(7) Isopentenyl diphosphate <=> Dimethylallyl diphosphate (R01123, EC 5.3.3.2). Catalysed by isopentenyl-diphosphate Delta-isomerase: fni (VUQ06_06120).

Glycine cleavage system (module M00621, partly present):
(1) Glycine + Lipoylprotein <=> [Protein]-S8-aminomethyldihydrolipoyllysine + CO2 (R03425, EC 1.4.4.2). Catalysed by glycine cleavage system P protein (glycine dehydrogenase) subunit 1: gcvPA (VUQ06_00360).
(2) [Protein]-S8-aminomethyldihydrolipoyllysine + Tetrahydrofolate <=> Dihydrolipoylprotein + 5,10-Methylenetetrahydrofolate + Ammonia (R04125, EC 2.1.2.10). Catalysed by glycine cleavage system T protein (aminomethyltransferase): gcvT (VUQ06_00370).
(3) Dihydrolipoylprotein <=> Lipoylprotein. Dihydrolipoylprotein + NAD+ <=> Lipoylprotein + NADH + H+ (R03815, EC 1.8.1.4). Catalysed by dihydrolipoyl dehydrogenase: lpdA (VUQ06_01485), lpdA (VUQ06_07150).
(4) From the substrate of step 2: Glycine + Tetrahydrofolate <=> Ammonia + 5,10-Methylenetetrahydrofolate. Glycine + Tetrahydrofolate + NAD+ <=> 5,10-Methylenetetrahydrofolate + Ammonia + CO2 + NADH + H+ (R01221, EC 1.4.1.27). Catalysed by glycine cleavage system P protein (glycine dehydrogenase) subunit 1: gcvPA; dihydrolipoyl dehydrogenase: lpdA; glycine cleavage system T protein (aminomethyltransferase): gcvT.

Adenine ribonucleotide biosynthesis, IMP => ADP,ATP (module M00049, partly present):
(1) IMP <=> N6-(1,2-Dicarboxyethyl)-AMP. Reaction R01135.
(2) N6-(1,2-Dicarboxyethyl)-AMP <=> AMP. N6-(1,2-Dicarboxyethyl)-AMP <=> Fumarate + AMP (R01083, EC 4.3.2.2). Catalysed by adenylosuccinate lyase: purB (VUQ06_04240).
(3) AMP <=> ADP. ATP + AMP <=> 2 ADP (R00127, EC 2.7.4.3). Catalysed by adenylate kinase: VUQ06_03115.
(4) ADP <=> ATP. Reaction R00331.

Lipoic acid biosynthesis, plants and bacteria, octanoyl-ACP => dihydrolipoyl-E2/H (module M00881, partly present):
(1) Octanoyl-[acp] <=> [Lipoyl-carrier protein E2]-N6-octanoyl-L-lysine. Reaction R12427.
